A KEGG organism pathway
Organism: Vibrio sp. B1Z05 (Prokaryotes > Bacteria > other Gammaproteobacteria > Vibrio)
Projected from a reference pathway through KEGG orthologs, so not all of it need apply to this organism.
Only part of this genome's gene assignments is listed here.

Reactions:
* Acetyl-CoA => Malonyl-CoA. ATP + Acetyl-CoA + HCO3- <=> ADP + Orthophosphate + Malonyl-CoA (R00742, EC 6.4.1.2). Catalysed by acetyl-CoA carboxylase, biotin carboxylase subunit: accC (QV280_11885); acetyl-CoA carboxylase carboxyl transferase subunit beta: accD (QV280_08130); acetyl-CoA carboxylase biotin carboxyl carrier protein: accB (QV280_11880).
* Succinate <=> Fumarate. Quinone + Succinate <=> Hydroquinone + Fumarate (R02164, EC 1.3.5.1). Catalysed by succinate dehydrogenase flavoprotein subunit: sdhA (QV280_08955); succinate dehydrogenase flavoprotein subunit: frdA (QV280_11650); succinate dehydrogenase subunit C: frdC (QV280_11660).
* Oxaloacetate => (S)-Malate. (S)-Malate + NAD+ <=> Oxaloacetate + NADH + H+ (R00342, EC 1.1.1.37). Catalysed by malate dehydrogenase: mdh (QV280_01360).
* Succinate => Succinyl-CoA. ATP + Succinate + CoA <=> ADP + Orthophosphate + Succinyl-CoA (R00405, EC 6.2.1.5). Catalysed by succinyl-CoA synthetase alpha subunit: sucD (QV280_08930); succinyl-CoA synthetase beta subunit: sucC (QV280_08935).
* Isocitrate => cis-Aconitate. Isocitrate <=> cis-Aconitate + H2O (R01900, EC 4.2.1.3). Catalysed by aconitate hydratase 2 / 2-methylisocitrate dehydratase: acnB (QV280_10255).
* cis-Aconitate => Citrate. Citrate <=> cis-Aconitate + H2O (R01325, EC 4.2.1.3). Catalysed by aconitate hydratase 2 / 2-methylisocitrate dehydratase: acnB.
* 10-Formyltetrahydrofolate => 5,10-Methenyltetrahydrofolate. 5,10-Methenyltetrahydrofolate + H2O <=> 10-Formyltetrahydrofolate + H+ (R01655, EC 3.5.4.9). Catalysed by methylenetetrahydrofolate dehydrogenase (NADP+) / methenyltetrahydrofolate cyclohydrolase: folD (QV280_08770).
* 5,10-Methenyltetrahydrofolate => 5,10-Methylenetetrahydrofolate. 5,10-Methylenetetrahydrofolate + NADP+ <=> 5,10-Methenyltetrahydrofolate + NADPH (R01220, EC 1.5.1.5). Catalysed by methylenetetrahydrofolate dehydrogenase (NADP+) / methenyltetrahydrofolate cyclohydrolase: folD.
* 5,10-Methylenetetrahydrofolate => 5-Methyltetrahydrofolate. 5-Methyltetrahydrofolate + NAD+ <=> 5,10-Methylenetetrahydrofolate + NADH + H+ (R07168, EC 1.5.1.54). Catalysed by methylenetetrahydrofolate reductase (NADH): metF (QV280_00845).
* Acetyl-CoA <=> Acetyl phosphate. Acetyl-CoA + Orthophosphate <=> CoA + Acetyl phosphate (R00230, EC 2.3.1.8). Catalysed by phosphate acetyltransferase: pta (QV280_03505).
* Acetate => Acetyl-CoA. ATP + Acetate + CoA <=> AMP + Diphosphate + Acetyl-CoA (R00235, EC 6.2.1.1). Catalysed by acetyl-CoA synthetase: acs (QV280_11870).

This pathway is Carbon fixation pathways in prokaryotes - Vibrio sp. B1Z05.
KEGG pathway viq00720
Class: Metabolism > Energy metabolism

Carbon fixation is an important pathway for autotrophs living in various environments. Plants and cyanobacteria fix CO2 as organic compounds using solar energy mainly by the reductive pentose phosphate cycle (also called Calvin cycle, Calvin-Benson cycle, or Calvin-Benson-Bassham cycle). There are, at least, five additional carbon fixation pathways known to exist in autotrophic bacteria and archaea, which differ in reducing compounds, energy source, and oxygen sensitivity of enzymes. (i) The reductive citric acid cycle (Arnon-Buchanan cycle) is found in microaerophiles and anaerobes, such as green sulfur bacteria. In one complete turn of this cycle, four molecules of CO2 are fixed by the enzymes that are sensitive to oxygen, resulting in the production of one molecule of oxaloacetate, which is itself an intermediate of the cycle. (ii) The reductive acetyl-CoA pathway (Wood-Ljungdahl pathway) is found in strictly anaerobic bacteria and archaea (Proteobacteria, Planctomycetes, Spirochaetes, and Euryarchaeota), some of which are methane-forming. A bifunctional enzyme, carbon monoxide dehydrogenase/acetyl-CoA synthase, catalyzes the reactions from CO2 to CO and from CO2 to a methyl group, and then to generate acetyl-CoA. (iii) The 3-hydroxypropionate bicycle is found in some green non-sulphur bacteria of the family Chloroflexaceae. In one complete turn of this bicycle, three molecules of bicarbonate are converted into one molecule of pyruvate. In addition, this bicycle provides the secondary benefit of useful intermediates for biosynthesis: acetyl-CoA, glyoxylate, and succinyl-CoA. (iv) The hydroxypropionate-hydroxybutyrate cycle is found in aerobic Crenarchaeota, Acidianus, Metallosphaera, and Sulfolobales. Some of the intermediates and the carboxylation reactions are the same as in the 3-hydroxypropionate bicycle. One complete turn of this cycle generates two molecules of acetyl-CoA, one of which is reutilized in the the cycle and the other is removed for cell material biosynthesis. (v) The dicarboxylate-hydroxybutyrate cycle was named after its intermediates: succinate (a kind of dicarboxylate) and hydroxybutyrate. This cycle has been found only in Ignicoccus hospitals, a strictly anaerobic hyperthermophilic archaea. Recent genome study suggests that this cycle may exist in Desulfurococcales (to which Ignicoccus belongs) and Thermoproteales (a taxon close to the origin of archaea). The first half of the cycle, from acetyl-CoA to succinate-CoA, corresponds to the reductive citric acid cycle and the latter half of the cycle, from succinate-CoA to two molecules of acetyl-CoA, corresponds to the hydroxypropionate-hydroxybutyrate cycle.

Modules complete in this genome:
* Phosphate acetyltransferase-acetate kinase pathway, acetyl-CoA => acetate (M00579)
